One subsystem of Path2Models BMID000000140667, a genome-scale metabolic model of Desulfotomaculum acetoxidans (strain ATCC 49208 / DSM 771 / VKM B-1644): 13 reactions and 12 genes.
The model assigns no subsystems; reactions are grouped by the KEGG pathway of their KEGG reaction, so a group may be only a fragment of its pathway. Arrows are two-way because the pipeline did not curate directions.

- CoA + acetoacetyl-CoA(4-) ⇌ 2 acetyl-CoA(4-) in the intracellular. Acetyl-CoA:acetyl-CoA C-acetyltransferase (EC 2.3.1.16, 2.3.1.9), encoded by Dtox_1701 or Dtox_3319.
- succinyl-CoA(5-) ⇌ (R)-methylmalonyl-CoA(5-) in the intracellular. (R)-Methylmalonyl-CoA CoA-carbonylmutase (EC 5.4.99.2), encoded by Dtox_1909 or Dtox_1910.
- (R)-methylmalonyl-CoA(5-) ⇌ (S)-methylmalonyl-CoA(5-) in the intracellular. Methylmalonyl-CoA epimerase (EC 5.1.99.1), encoded by Dtox_1341.
- H(+) + (S)-methylmalonyl-CoA(5-) + ADP + phosphate ⇌ ATP + bicarbonate + propionyl-CoA(4-) in the intracellular. Propanoyl-CoA:carbon-dioxide ligase (ADP-forming) (EC 6.4.1.3), encoded by Dtox_1342.
- H2O + L-isoleucine zwitterion + dioxygen ⇌ NH4(+) + hydrogen peroxide + (S)-3-methyl-2-oxovalerate in the intracellular. L-Isoleucine:oxygen oxidoreductase (deaminating) (EC 1.4.3.2), encoded by Dtox_0588 or Dtox_4189.
- 2-oxoglutarate + L-isoleucine zwitterion ⇌ (S)-3-methyl-2-oxovalerate + L-glutamate in the intracellular. L-Isoleucine:2-oxoglutarate aminotransferase (EC 2.6.1.42, 2.6.1.67), encoded by Dtox_0588 or Dtox_4189 or MetaCyc_GHUF_604_MONOMER.
- 3-methyl-2-oxobutanoate + L-glutamate ⇌ L-valine zwitterion + 2-oxoglutarate in the intracellular. L-Valine:2-oxoglutarate aminotransferase (EC 2.6.1.42, 2.6.1.6), encoded by Dtox_0588 or Dtox_4189 or MetaCyc_GHUF_604_MONOMER.
- 4-methyl-2-oxopentanoate + L-glutamate ⇌ L-leucine zwitterion + 2-oxoglutarate in the intracellular. L-Leucine:2-oxoglutarate aminotransferase (EC 2.6.1.42, 2.6.1.6, 2.6.1.67), encoded by Dtox_0588 or Dtox_4189 or MetaCyc_GHUF_604_MONOMER.
- 2-oxoglutarate + (S)-3-aminoisobutyric acid zwitterion ⇌ L-glutamate + (S)-methylmalonate semialdehyde in the intracellular. L-3-amino-isobutanoate:2-oxoglutarate aminotransferase (EC 2.6.1.22), encoded by MetaCyc_GHUF_585_MONOMER.
- 3-hydroxy-2-isobutyrate + NAD(+) ⇌ H(+) + NADH(2-) + (S)-methylmalonate semialdehyde in the intracellular. 3-Hydroxy-2-methylpropanoate:NAD+ oxidoreductase (EC 1.1.1.31, 1.1.1.35), no gene assigned.
- H(+) + NADH(2-) + NH4(+) + 4-methyl-2-oxopentanoate ⇌ L-leucine zwitterion + H2O + NAD(+) in the intracellular. L-leucine:NAD+ oxidoreductase (deaminating) (EC 1.4.1.9), encoded by Dtox_0588 or Dtox_4189.
- H(+) + NADH(2-) + NH4(+) + 3-methyl-2-oxobutanoate ⇌ L-valine zwitterion + H2O + NAD(+) in the intracellular. L-Valine:NAD+ oxidoreductase(deaminating) (EC 1.4.1.23, 1.4.1.9), encoded by Dtox_0588 or Dtox_4189.
- H(+) + NADH(2-) + Enzyme N6-(lipoyl)lysine ⇌ dihydrolipoylprotein + NAD(+) in the intracellular. enzyme N6-(dihydrolipoyl)lysine:NAD+ oxidoreductase (EC 1.8.1.4), encoded by Dtox_2061 or Dtox_2062.

Genes: Dtox_1701, Dtox_3319, Dtox_0588, Dtox_4189, MetaCyc_GHUF_604_MONOMER, Dtox_1909, Dtox_1910, Dtox_1341, Dtox_1342, Dtox_2061, Dtox_2062, MetaCyc_GHUF_585_MONOMER

Subsystem: Valine, leucine and isoleucine degradation